EMBL GEMs Novosphingobium aromaticivorans DSM 12444: Transport, Outer Membrane
Organism: Novosphingobium aromaticivorans DSM 12444
25 reactions and 5 genes.
The model file names no subsystems; reactions are grouped by the subsystem or pathway that their identifiers have in BiGG, VMH, KEGG or MetaCyc, so a group may be only a fragment of its pathway.

- 3,4-Dihydroxybenzoate [extracellular space] <-> 3,4-Dihydroxybenzoate [periplasm]. 3,4DHBZt2, no gene assigned.
- 3,4-Dihydroxy-trans-cinnamate [extracellular space] <-> 3,4-Dihydroxy-trans-cinnamate [periplasm]. DHCINM transport via diffusion  extracellular to periplasm, no gene assigned.
- 3-Methylbutanoic acid [extracellular space] <-> 3-Methylbutanoic acid [periplasm]. 3-methylbutanoic acid transport via diffusion (extracellular to periplasm), encoded by WP_011446810.1.
- 3-Oxoadipate [extracellular space] <-> 3-Oxoadipate [periplasm]. 3OXOADPt LPAREN ex RPAREN, no gene assigned.
- 4-Hydroxybenzaldehyde [extracellular space] <-> 4-Hydroxybenzaldehyde [periplasm]. 4-hydroxybenzaldehyde transport via diffusion (extracellular to periplasm), encoded by WP_011446810.1.
- Arsenate [extracellular space] <-> Arsenate [periplasm]. Arsenate transporter (extracellular to periplasm), encoded by WP_011446810.1.
- Benzoate [extracellular space] <-> Benzoate [periplasm]. Benzoate transport via diffusion (extracellular to periplasm), encoded by WP_011446810.1.
- Coniferol [extracellular space] <-> Coniferol [periplasm]. Conyferyl alcohol transport via diffusion  extracellular to periplasm, no gene assigned.
- Deoxyadenosine [extracellular space] <-> Deoxyadenosine [periplasm]. Deoxyadenosine transport via diffusion (extracellular to periplasm), no gene assigned.
- Fe-enterobactin [extracellular space] + H+ [periplasm] -> H+ [cytosol] + Fe-enterobactin [periplasm]. Fe-enterobactin transport via ton system (extracellular), no gene assigned.
- Guanine [extracellular space] <-> Guanine [periplasm]. Guanine transport via diffusion (extracellular to periplasm), encoded by WP_011446810.1.
- 4-Hydroxyphenylacetate [extracellular space] <-> 4-Hydroxyphenylacetate [periplasm]. 4-hydroxyphenylacetate transport via diffusion (extracellular to periplasm), encoded by WP_011906885.1.
- Isobutyrate [extracellular space] <-> Isobutyrate [periplasm]. Isobutyrate transport via diffusion (extracellular to periplasm), encoded by WP_011446810.1.
- Inosine [extracellular space] <-> Inosine [periplasm]. Inosine transport via diffusion (extracellular to periplasm), no gene assigned.
- M-Xylene [extracellular space] <-> M-Xylene [periplasm]. Xylt1, no gene assigned.
- Oxalate [extracellular space] <-> Oxalate [periplasm]. Oxalate:Formate antiporter (extracellular to periplasm), encoded by WP_011446810.1.
- P-methyltoluene [extracellular space] <-> P-methyltoluene [periplasm]. P Xylt1, no gene assigned.
- H+ [periplasm] + Salmochelin-S4-Fe-III [extracellular space] -> H+ [cytosol] + Salmochelin-S4-Fe-III [periplasm]. Salmochelin S4 Fe III transport via ton system extracellular, no gene assigned.
- Toluene [extracellular space] <-> Toluene [periplasm]. Toluene  outer membrane porin transport, encoded by WP_011446810.1.
- Vanillin [extracellular space] <-> Vanillin [periplasm]. Vanillin transport via diffusion  extracellular to periplasm, no gene assigned.
- Vanillate [extracellular space] <-> Vanillate [periplasm]. Vanillate transport via diffusion  extracellular to periplasm, no gene assigned.
- Novobiocin [extracellular space] <-> Novobiocin [periplasm]. Novobiocin transport via diffusion (extracellular to periplasm), spontaneous (no gene).
- H+ [periplasm] + Novobiocin [periplasm] -> H+ [cytosol] + Novobiocin [extracellular space]. Novobiocin transport via TolC system, encoded by WP_011443849.1 and WP_011444877.1 and WP_011444878.1.
- Rifampin [extracellular space] <-> Rifampin [periplasm]. Rifampin transport via diffusion (extracellular to periplasm), spontaneous (no gene).
- H+ [periplasm] + Rifampin [periplasm] -> H+ [cytosol] + Rifampin [extracellular space]. Rifampin transport via TolC system, encoded by WP_011443849.1 and WP_011444877.1 and WP_011444878.1.